Pathway: Butanoate metabolism - Halobacterium sp. NMX12-1
KEGG pathway hanx00650
Organism: Halobacterium sp. NMX12-1 (Prokaryotes > Archaea > Methanobacteriota > Halobacterium)
Projected from a reference pathway through KEGG orthologs, so not all of it need apply to this organism.
Only part of this genome's gene assignments is listed here.
Class: Metabolism > Carbohydrate metabolism

[Reactions]
Acetyl-CoA <=> Acetoacetyl-CoA. 2 Acetyl-CoA <=> CoA + Acetoacetyl-CoA (R00238, EC 2.3.1.9). Catalysed by acetyl-CoA C-acetyltransferase: ABSL23_00680, ABSL23_07480, ABSL23_10525.
Acetoacetyl-CoA + Acetyl-CoA => (S)-3-Hydroxy-3-methylglutaryl-CoA. (S)-3-Hydroxy-3-methylglutaryl-CoA + CoA <=> Acetyl-CoA + H2O + Acetoacetyl-CoA (R01978, EC 2.3.3.10). Catalysed by hydroxymethylglutaryl-CoA synthase: hmgB (ABSL23_14550).
Succinate <=> Fumarate. Quinone + Succinate <=> Hydroquinone + Fumarate (R02164, EC 1.3.5.1). Catalysed by succinate dehydrogenase flavoprotein subunit: ABSL23_12230; succinate dehydrogenase iron-sulfur subunit: ABSL23_00450; succinate dehydrogenase cytochrome b subunit: sdhC (ABSL23_12215).
Pyruvate => (S)-2-Acetolactate. (S)-2-Acetolactate + CO2 <=> 2 Pyruvate (R00226, EC 2.2.1.6). Catalysed by acetolactate synthase I/III small subunit: ilvN (ABSL23_15125).
Pyruvate => Acetyl-CoA. 2 Reduced ferredoxin + Acetyl-CoA + CO2 + 2 H+ <=> 2 Oxidized ferredoxin + Pyruvate + CoA (R01196, EC 1.2.7.1). Catalysed by pyruvate ferredoxin oxidoreductase beta subunit: ABSL23_13605.
